blankName (kaist-sbml/BtaSBML2964): Arachidonic acid metabolism
Organism: Homo sapiens
137 reactions and 89 genes.

1. MAR00931, EC 1.14.14.1
   arachidonate + H+ + NADPH + O2 → 7-HETE + H2O + NADP+  (cytosol)
   Genes: CYP2D6 [CYP2D14] or CYP2C18 [CYP2C90] or CYP2E1 or CYP2J2 [LOC511936] or CYP19A1 or CYP1B1 or CYP1A1 or CYP1A2 or CYP4B1 or CYP2U1 or CYP3A4 [CYP3A74] or CYP2S1 or CYP4X1 [LOC100847677] or CYP2B6 or CYP2F1 or CYP2A13

2. MAR00932, EC 1.14.14.1
   arachidonate + H+ + NADPH + O2 → 8-HETE + H2O + NADP+  (cytosol)
   Genes: CYP2D6 [CYP2D14] or CYP2C18 [CYP2C90] or CYP2E1 or CYP2J2 [LOC511936] or CYP19A1 or CYP1B1 or CYP1A1 or CYP1A2 or CYP4B1 or CYP2U1 or CYP3A4 [CYP3A74] or CYP2S1 or CYP4X1 [LOC100847677] or CYP2B6 or CYP2F1 or CYP2A13

3. MAR00933, EC 1.14.14.1
   arachidonate + H+ + NADPH + O2 → 9-HETE + H2O + NADP+  (cytosol)
   Genes: CYP2D6 [CYP2D14] or CYP2C18 [CYP2C90] or CYP2E1 or CYP2J2 [LOC511936] or CYP19A1 or CYP1B1 or CYP1A1 or CYP1A2 or CYP4B1 or CYP2U1 or CYP3A4 [CYP3A74] or CYP2S1 or CYP4X1 [LOC100847677] or CYP2B6 or CYP2F1 or CYP2A13

4. MAR00934, EC 1.14.14.1
   arachidonate + H+ + NADPH + O2 → 10-HETE + H2O + NADP+  (cytosol)
   Genes: CYP2D6 [CYP2D14] or CYP2C18 [CYP2C90] or CYP2E1 or CYP2J2 [LOC511936] or CYP19A1 or CYP1B1 or CYP1A1 or CYP1A2 or CYP4B1 or CYP2U1 or CYP3A4 [CYP3A74] or CYP2S1 or CYP4X1 [LOC100847677] or CYP2B6 or CYP2F1 or CYP2A13

5. MAR00935, EC 1.14.14.1
   arachidonate + H+ + NADPH + O2 → 11-HETE + H2O + NADP+  (cytosol)
   Genes: CYP2D6 [CYP2D14] or CYP2C18 [CYP2C90] or CYP2E1 or CYP2J2 [LOC511936] or CYP19A1 or CYP1B1 or CYP1A1 or CYP1A2 or CYP4B1 or CYP2U1 or CYP3A4 [CYP3A74] or CYP2S1 or CYP4X1 [LOC100847677] or CYP2B6 or CYP2F1 or CYP2A13

6. MAR00936, EC 1.14.14.1
   arachidonate + H+ + NADPH + O2 → 13-HETE + H2O + NADP+  (cytosol)
   Genes: CYP2D6 [CYP2D14] or CYP2C18 [CYP2C90] or CYP2E1 or CYP2J2 [LOC511936] or CYP19A1 or CYP1B1 or CYP1A1 or CYP1A2 or CYP4B1 or CYP2U1 or CYP3A4 [CYP3A74] or CYP2S1 or CYP4X1 [LOC100847677] or CYP2B6 or CYP2F1 or CYP2A13

7. MAR00937, EC 1.14.14.1
   arachidonate + H+ + NADPH + O2 → 16(R)-HETE + H2O + NADP+  (cytosol)
   Genes: CYP2D6 [CYP2D14] or CYP2C18 [CYP2C90] or CYP2E1 or CYP2J2 [LOC511936] or CYP19A1 or CYP1B1 or CYP1A1 or CYP1A2 or CYP4B1 or CYP2U1 or CYP3A4 [CYP3A74] or CYP2S1 or CYP4X1 [LOC100847677] or CYP2B6 or CYP2F1 or CYP2A13 or CYP2C23 or CYP2C87 or CYP2C89
   KEGG R07054; MetaNetX MNXR110764

8. MAR00938, EC 1.14.14.1
   arachidonate + H+ + NADPH + O2 → 17-HETE + H2O + NADP+  (cytosol)
   Genes: CYP2D6 [CYP2D14] or CYP2C18 [CYP2C90] or CYP2E1 or CYP2J2 [LOC511936] or CYP19A1 or CYP1B1 or CYP1A1 or CYP1A2 or CYP4B1 or CYP2U1 or CYP3A4 [CYP3A74] or CYP2S1 or CYP4X1 [LOC100847677] or CYP2B6 or CYP2F1 or CYP2A13

9. MAR00939, EC 1.14.14.1
   arachidonate + H+ + NADPH + O2 → 18-HETE + H2O + NADP+  (cytosol)
   Genes: CYP2D6 [CYP2D14] or CYP2C18 [CYP2C90] or CYP2E1 or CYP2J2 [LOC511936] or CYP19A1 or CYP1B1 or CYP1A1 or CYP1A2 or CYP4B1 or CYP2U1 or CYP3A4 [CYP3A74] or CYP2S1 or CYP4X1 [LOC100847677] or CYP2B6 or CYP2F1 or CYP2A13

10. MAR00940, EC 1.14.14.1
   arachidonate + H+ + NADPH + O2 → 19(S)-HETE + H2O + NADP+  (cytosol)
   Genes: CYP2D6 [CYP2D14] or CYP2C18 [CYP2C90] or CYP2E1 or CYP2J2 [LOC511936] or CYP19A1 or CYP1B1 or CYP1A1 or CYP1A2 or CYP4B1 or CYP2U1 or CYP3A4 [CYP3A74] or CYP2S1 or CYP4X1 [LOC100847677] or CYP2B6 or CYP2F1 or CYP2A13 or CYP4A11 or CYP4A22 or LOC521656
   KEGG R07046; MetaNetX MNXR110756

11. Arachidonic acid:oxygen 1-oxidoreductase, EC 1.14.15.3
   arachidonate + H+ + NADPH + O2 → 20-hydroxy-arachidonate + H2O + NADP+  (cytosol)
   Genes: CYP4A22 or CYP2U1 or CYP4A11
   KEGG R07041; MetaNetX MNXR110751

12. MAR00942, EC 1.14.14.1
   arachidonate + H+ + NADPH + O2 → 5,6-EET + H2O + NADP+  (cytosol)
   Genes: CYP2D6 [CYP2D14] or CYP2C18 [CYP2C90] or CYP2E1 or CYP2J2 [LOC511936] or CYP19A1 or CYP1B1 or CYP1A1 or CYP1A2 or CYP4B1 or CYP2U1 or CYP3A4 [CYP3A74] or CYP2S1 or CYP4X1 [LOC100847677] or CYP2B6 or CYP2F1 or CYP2A13 or CYP2C23 or CYP2C87 or CYP2C89 or LOC521656
   KEGG R07052; MetaNetX MNXR110762

13. 5,6-EET hydrolase, EC 3.3.2.9, 3.3.2.10
   5,6-EET + H2O → 5,6-DHET  (cytosol)
   Genes: EPHX2 or EPHX1
   KEGG R07111; MetaNetX MNXR110819

14. MAR00943, EC 1.14.14.1
   arachidonate + FADH2 + O2 → 5,6-EET + FAD + H2O  (cytosol)
   Genes: CYP2D6 [CYP2D14] or CYP2C18 [CYP2C90] or CYP2E1 or CYP2J2 [LOC511936] or CYP19A1 or CYP1B1 or CYP1A1 or CYP1A2 or CYP4B1 or CYP2U1 or CYP3A4 [CYP3A74] or CYP2S1 or CYP4X1 [LOC100847677] or CYP2B6 or CYP2F1 or CYP2A13
   Evidence: PMID 8651708
   MetaNetX MNXR103862

15. MAR00944, EC 1.14.14.1
   arachidonate + FADH2 + O2 → 5,6-EET + FAD + H2O  (endoplasmic reticulum)
   Genes: CYP2D6 [CYP2D14] or CYP2C18 [CYP2C90] or CYP2E1 or CYP2J2 [LOC511936] or CYP19A1 or CYP1B1 or CYP1A1 or CYP1A2 or CYP4B1 or CYP2U1 or CYP3A4 [CYP3A74] or CYP2S1 or CYP4X1 [LOC100847677] or CYP2B6 or CYP2F1 or CYP2A13
   Evidence: PMID 8651708
   MetaNetX MNXR103862

16. MAR00946, EC 1.14.14.1
   arachidonate + H+ + NADPH + O2 → 8,9-EET + H2O + NADP+  (cytosol)
   Genes: CYP2D6 [CYP2D14] or CYP2C18 [CYP2C90] or CYP2E1 or CYP2J2 [LOC511936] or CYP19A1 or CYP1B1 or CYP1A1 or CYP1A2 or CYP4B1 or CYP2U1 or CYP3A4 [CYP3A74] or CYP2S1 or CYP4X1 [LOC100847677] or CYP2B6 or CYP2F1 or CYP2A13 or CYP2C23 or CYP2C87 or CYP2C89 or LOC521656
   KEGG R07051; MetaNetX MNXR110761

17. 8,9-EET hydrolase, EC 3.3.2.9, 3.3.2.10
   8,9-EET + H2O → 8,9-DHET  (cytosol)
   Genes: EPHX2 or EPHX1
   KEGG R07110; MetaNetX MNXR110818

18. MAR00947, EC 1.14.14.1
   arachidonate + FADH2 + O2 → 8,9-EET + FAD + H2O  (cytosol)
   Genes: CYP2D6 [CYP2D14] or CYP2C18 [CYP2C90] or CYP2E1 or CYP2J2 [LOC511936] or CYP19A1 or CYP1B1 or CYP1A1 or CYP1A2 or CYP4B1 or CYP2U1 or CYP3A4 [CYP3A74] or CYP2S1 or CYP4X1 [LOC100847677] or CYP2B6 or CYP2F1 or CYP2A13
   Evidence: PMID 8651708
   MetaNetX MNXR103864

19. MAR00948, EC 1.14.14.1
   arachidonate + FADH2 + O2 → 8,9-EET + FAD + H2O  (endoplasmic reticulum)
   Genes: CYP2D6 [CYP2D14] or CYP2C18 [CYP2C90] or CYP2E1 or CYP2J2 [LOC511936] or CYP19A1 or CYP1B1 or CYP1A1 or CYP1A2 or CYP4B1 or CYP2U1 or CYP3A4 [CYP3A74] or CYP2S1 or CYP4X1 [LOC100847677] or CYP2B6 or CYP2F1 or CYP2A13
   Evidence: PMID 8651708
   MetaNetX MNXR103864

20. MAR00950, EC 1.14.14.1
   arachidonate + H+ + NADPH + O2 → 11,12-EET + H2O + NADP+  (cytosol)
   Genes: CYP2D6 [CYP2D14] or CYP2C18 [CYP2C90] or CYP2E1 or CYP2J2 [LOC511936] or CYP19A1 or CYP1B1 or CYP1A1 or CYP1A2 or CYP4B1 or CYP2U1 or CYP3A4 [CYP3A74] or CYP2S1 or CYP4X1 [LOC100847677] or CYP2B6 or CYP2F1 or CYP2A13 or CYP2C23 or CYP2C87 or CYP4A11 or CYP4A22 or CYP2C89 or LOC521656
   KEGG R07050; MetaNetX MNXR110760

21. 11,12-EET hydrolase, EC 3.3.2.9, 3.3.2.10
   11,12-EET + H2O → 11,12-DHET  (cytosol)
   Genes: EPHX2 or EPHX1
   KEGG R07109; MetaNetX MNXR110817

22. MAR01065, EC 1.1.1.35, 1.3.3.6, 2.3.1.154, 2.3.1.16, 3.1.2.2, 4.2.1.17, 5.1.99.4, 6.2.1.-
   11,12-EET + ATP + CoA + 2 H2O + NAD+ + O2 → 9,10-epoxy-(6Z,12Z)-octadecadienoic acid + acetyl-CoA + AMP + H2O2 + NADH + PPi  (cytosol)
   Genes: ACAA1 or HSD17B10 or HADHA or ACOX3 or ACOT7 or ACOT8 or ACOT2 or ECHS1 or SLC27A1 or HSD17B4 or BAAT [LOC786798] or HADHB or HADH or SLC27A2 or SLC27A3 or AASDH or ACOX1 or ACSF2 or SLC27A4 or ACAA2 or ACSF3 or ACOT4 or AMACR

23. MAR01066, EC 1.1.1.35, 1.3.3.6, 2.3.1.154, 2.3.1.16, 3.1.2.2, 4.2.1.17, 5.1.99.4, 6.2.1.-
   9,10-epoxy-(6Z,12Z)-octadecadienoic acid + ATP + CoA + 2 H2O + NAD+ + O2 → 7,8-epoxy-(4Z,10Z)-hexadecadienoic acid + acetyl-CoA + AMP + 2 H+ + H2O2 + NADH + PPi  (cytosol)
   Genes: ACAA1 or HSD17B10 or HADHA or ACOX3 or ACOT7 or ACOT8 or ACOT2 or ECHS1 or SLC27A1 or HSD17B4 or BAAT [LOC786798] or HADHB or HADH or SLC27A2 or SLC27A3 or AASDH or ACOX1 or ACSF2 or SLC27A4 or ACAA2 or ACSF3 or ACOT4 or AMACR

24. MAR01067, EC 1.1.1.35, 1.3.3.6, 2.3.1.154, 2.3.1.16, 3.1.2.2, 4.2.1.17, 5.1.99.4, 6.2.1.-
   7,8-epoxy-(4Z,10Z)-hexadecadienoic acid + ATP + CoA + 2 H2O + NAD+ + O2 → 5,6-epoxy-(8Z)-tetradecenoic acid + acetyl-CoA + AMP + H2O2 + NADH + PPi  (cytosol)
   Genes: ACAA1 or HSD17B10 or HADHA or ACOX3 or ACOT7 or ACOT8 or ACOT2 or ECHS1 or SLC27A1 or HSD17B4 or BAAT [LOC786798] or HADHB or HADH or SLC27A2 or SLC27A3 or AASDH or ACOX1 or ACSF2 or SLC27A4 or ACAA2 or ACSF3 or ACOT4 or AMACR

25. MAR00951, EC 1.14.14.1
   arachidonate + FADH2 + O2 → 11,12-EET + FAD + H2O  (cytosol)
   Genes: CYP2D6 [CYP2D14] or CYP2C18 [CYP2C90] or CYP2E1 or CYP2J2 [LOC511936] or CYP19A1 or CYP1B1 or CYP1A1 or CYP1A2 or CYP4B1 or CYP2U1 or CYP3A4 [CYP3A74] or CYP2S1 or CYP4X1 [LOC100847677] or CYP2B6 or CYP2F1 or CYP2A13
   Evidence: PMID 8651708
   MetaNetX MNXR103863

26. MAR00954, EC 1.14.14.1
   arachidonate + H+ + NADPH + O2 → 14,15-EET + H2O + NADP+  (cytosol)
   Genes: CYP2D6 [CYP2D14] or CYP2C18 [CYP2C90] or CYP2E1 or CYP2J2 [LOC511936] or CYP19A1 or CYP1B1 or CYP1A1 or CYP1A2 or CYP4B1 or CYP2U1 or CYP3A4 [CYP3A74] or CYP2S1 or CYP4X1 [LOC100847677] or CYP2B6 or CYP2F1 or CYP2A13 or CYP2C23 or CYP2C87 or CYP2C89 or LOC521656
   KEGG R07048; MetaNetX MNXR110758

27. 14,15-EET hydrolase, EC 3.3.2.9, 3.3.2.10
   14,15-EET + H2O → 14,15-DHET  (cytosol)
   Genes: EPHX2 or EPHX1
   KEGG R07108; MetaNetX MNXR110816

28. MAR01068, EC 1.1.1.35, 1.3.3.6, 2.3.1.154, 2.3.1.16, 3.1.2.2, 4.2.1.17, 5.1.99.4, 6.2.1.-
   14,15-EET + ATP + CoA + 2 H2O + NAD+ + O2 → 12,13-epoxy-(6Z,9Z)-octadecadienoic acid + acetyl-CoA + AMP + H2O2 + NADH + PPi  (cytosol)
   Genes: ACAA1 or HSD17B10 or HADHA or ACOX3 or ACOT7 or ACOT8 or ACOT2 or ECHS1 or SLC27A1 or HSD17B4 or BAAT [LOC786798] or HADHB or HADH or SLC27A2 or SLC27A3 or AASDH or ACOX1 or ACSF2 or SLC27A4 or ACAA2 or ACSF3 or ACOT4 or AMACR

29. MAR01069, EC 1.1.1.35, 1.3.3.6, 2.3.1.154, 2.3.1.16, 3.1.2.2, 4.2.1.17, 5.1.99.4, 6.2.1.-
   12,13-epoxy-(6Z,9Z)-octadecadienoic acid + ATP + CoA + 2 H2O + NAD+ + O2 → 10,11-epoxy-(4Z,7Z)-hexadecadienoic acid + acetyl-CoA + AMP + 2 H+ + H2O2 + NADH + PPi  (cytosol)
   Genes: ACAA1 or HSD17B10 or HADHA or ACOX3 or ACOT7 or ACOT8 or ACOT2 or ECHS1 or SLC27A1 or HSD17B4 or BAAT [LOC786798] or HADHB or HADH or SLC27A2 or SLC27A3 or AASDH or ACOX1 or ACSF2 or SLC27A4 or ACAA2 or ACSF3 or ACOT4 or AMACR

30. MAR01070, EC 1.1.1.35, 1.3.3.6, 2.3.1.154, 2.3.1.16, 3.1.2.2, 4.2.1.17, 5.1.99.4, 6.2.1.-
   10,11-epoxy-(4Z,7Z)-hexadecadienoic acid + ATP + CoA + H+ + 2 H2O + NAD+ + O2 → 8,9-epoxy-(5Z)-tetradecenoic acid + acetyl-CoA + AMP + H2O2 + NADH + PPi  (cytosol)
   Genes: ACAA1 or HSD17B10 or HADHA or ACOX3 or ACOT7 or ACOT8 or ACOT2 or ECHS1 or SLC27A1 or HSD17B4 or BAAT [LOC786798] or HADHB or HADH or SLC27A2 or SLC27A3 or AASDH or ACOX1 or ACSF2 or SLC27A4 or ACAA2 or ACSF3 or ACOT4 or AMACR

31. MAR00955, EC 1.14.14.1
   arachidonate + FADH2 + O2 → 14,15-EET + FAD + H2O  (cytosol)
   Genes: CYP2D6 [CYP2D14] or CYP2C18 [CYP2C90] or CYP2E1 or CYP2J2 [LOC511936] or CYP19A1 or CYP1B1 or CYP1A1 or CYP1A2 or CYP4B1 or CYP2U1 or CYP3A4 [CYP3A74] or CYP2S1 or CYP4X1 [LOC100847677] or CYP2B6 or CYP2F1 or CYP2A13
   Evidence: PMID 8651708
   MetaNetX MNXR103865

32. MAR00956, EC 1.14.14.1
   arachidonate + FADH2 + O2 → 14,15-EET + FAD + H2O  (endoplasmic reticulum)
   Genes: CYP2D6 [CYP2D14] or CYP2C18 [CYP2C90] or CYP2E1 or CYP2J2 [LOC511936] or CYP19A1 or CYP1B1 or CYP1A1 or CYP1A2 or CYP4B1 or CYP2U1 or CYP3A4 [CYP3A74] or CYP2S1 or CYP4X1 [LOC100847677] or CYP2B6 or CYP2F1 or CYP2A13
   Evidence: PMID 8651708
   MetaNetX MNXR103865

33. Arachidonate:oxygen 5-oxidoreductase, EC 1.13.11.34
   arachidonate + O2 → 5(S)-HPETE  (cytosol)
   Genes: ALOX5
   Evidence: PMID 3118366, 3164719, 3006030
   KEGG R01595; MetaNetX MNXR124874

34. arachidonate:oxygen 5-oxidoreductase, EC 1.13.11.34
   5(S)-HPETE → H2O + leukotriene A4  (cytosol)
   Genes: ALOX5
   Evidence: PMID 3164719, 3118366, 3006030
   KEGG R03058; MetaNetX MNXR107920

35. Glutathione: 5-HPETE oxidoreductase, EC 1.11.1.9
   5(S)-HPETE + 2 GSH → 5(S)-HETE + GSSG + H2O  (cytosol)
   Genes: GPX7 or PRDX6 or GPX4 or GPX2 or GPX6 or GPX3 or GPX5 or GPX1
   KEGG R07034; MetaNetX MNXR110745

36. MAR00961, EC 1.13.11.31
   5(S)-HETE + 2 H+ + O2 → H2O + leukotriene B4  (cytosol)
   Genes: ALOX12
   Evidence: PMID 1326548, 7929234
   MetaNetX MNXR103948

37. Carbonyl Reductase (NADPH), EC 1.1.1.184
   leukotriene B4 + NADP+ ⇌ 5-oxo-12-HETE + H+ + NADPH  (cytosol)
   Genes: CBR1 or CBR3
   Evidence: PMID 1326548, 7929234
   MetaNetX MNXR103916

38. MAR00979
   5-oxo-12-HETE ⇌ 5-oxo-6-trans-LTB4  (cytosol)
   Evidence: PMID 1326548, 7929234
   MetaNetX MNXR103915

39. MAR00980, EC 1.1.1.184
   5,12-DiHETE + NADP+ ⇌ 5-oxo-12-HETE + H+ + NADPH  (cytosol)
   Genes: DHRS4 or CBR1 or CBR3
   Evidence: PMID 7929234, 1326548
   MetaNetX MNXR103916

40. Leukotriene-B4 20-Monooxygenase, EC 1.14.13.30
   H+ + leukotriene B4 + NADPH + O2 → 5,12,20-TriHETE + H2O + NADP+  (cytosol)
   Evidence: PMID 10224163, 2377602, 9837935
   MetaNetX MNXR103940

41. MAR00969, EC 1.14.13.30
   5(S)-HETE + H+ + NADPH + O2 → 20-hydroxy-5S-HETE + H2O + NADP+  (cytosol)
   Genes: CYP4F22 or CYP4F2 [LOC507016] or CYP4F3 [LOC100295883]
   Evidence: PMID 7929234, 1326548
   MetaNetX MNXR103917

42. MAR00971, EC 1.13.11.34
   5(S)-HETE + 2 H+ + O2 → 5,15-DiHETE + H2O  (cytosol)
   Genes: ALOX5
   Evidence: PMID 1326548, 7929234
   MetaNetX MNXR103918

43. MAR00973, EC 1.1.1.184
   5(S)-HETE + NADP+ ⇌ 5-oxo-ETE + H+ + NADPH  (cytosol)
   Genes: DHRS4 or CBR1 or CBR3
   Evidence: PMID 1326548, 7929234
   MetaNetX MNXR103919

44. MAR00976, EC 1.13.11.31
   5-oxo-ETE + 2 H+ + O2 → 5-oxo-12-HETE + H2O  (cytosol)
   Genes: ALOX12
   Evidence: PMID 7929234, 1326548
   MetaNetX MNXR103949

45. Arachidonate 12-Lipoxygenase, EC 1.13.11.31
   2 5-oxo-ETE + O2 → 2 5-oxo-12-HETE  (cytosol)
   Genes: ALOX12
   Evidence: PMID 1326548, 7929234
   MetaNetX MNXR103949

46. Glutathione: 15-HPETE oxidoreductase, EC 1.11.1.9
   15(S)-HETE + GSSG + H2O ⇌ 15(S)-HPETE + 2 GSH  (cytosol)
   Genes: GPX7 or PRDX6 or GPX4 or GPX2 or GPX6 or GPX3 or GPX5 or GPX1
   KEGG R07035; MetaNetX MNXR110746

47. MAR00991, EC 1.14.14.1
   15(S)-HPETE ⇌ 15H-11,12-EETA  (cytosol)
   Genes: CYP2D6 [CYP2D14] or CYP2C18 [CYP2C90] or CYP2E1 or CYP2J2 [LOC511936] or CYP19A1 or CYP1B1 or CYP1A1 or CYP1A2 or CYP4B1 or CYP2U1 or CYP3A4 [CYP3A74] or CYP2S1 or CYP4X1 [LOC100847677] or CYP2B6 or CYP2F1 or CYP2A13 or CYP2C23 or CYP2C87 or CYP2C89 or LOC521656
   KEGG R07042; MetaNetX MNXR110752

48. MAR00992, EC 1.14.14.1
   11,12,15-THETA ⇌ 15H-11,12-EETA + H2O  (cytosol)
   Genes: CYP2D6 [CYP2D14] or CYP2C18 [CYP2C90] or CYP2E1 or CYP2J2 [LOC511936] or CYP19A1 or CYP1B1 or CYP1A1 or CYP1A2 or CYP4B1 or CYP2U1 or CYP3A4 [CYP3A74] or CYP2S1 or CYP4X1 [LOC100847677] or CYP2B6 or CYP2F1 or CYP2A13 or LOC521656
   KEGG R07044; MetaNetX MNXR110754

49. MAR00993, EC 1.14.14.1
   11h-14,15-EETA ⇌ 15(S)-HPETE  (cytosol)
   Genes: CYP2D6 [CYP2D14] or CYP2C18 [CYP2C90] or CYP2E1 or CYP2J2 [LOC511936] or CYP19A1 or CYP1B1 or CYP1A1 or CYP1A2 or CYP4B1 or CYP2U1 or CYP3A4 [CYP3A74] or CYP2S1 or CYP4X1 [LOC100847677] or CYP2B6 or CYP2F1 or CYP2A13 or CYP2C23 or CYP2C87 or CYP2C89 or LOC521656
   KEGG R07043; MetaNetX MNXR110753

50. MAR01010, EC 1.13.11.31
   14,15-DiHETE ⇌ 15(S)-HPETE  (cytosol)
   Genes: ALOX12 or CYP2C23 or CYP2C18 [CYP2C90] or CYP2C87 or CYP2C89 or LOC521656
   Evidence: PMID 10224163
   KEGG R07043; MetaNetX MNXR103778

51. MAR01015, EC 1.13.11.34
   15(S)-HPETE + O2 → 5,6-epoxytetraene + H2O2  (cytosol)
   Genes: ALOX5
   Evidence: PMID 9870464, 11323741
   MetaNetX MNXR103777

52. MAR01020, EC 3.3.2.9, 3.3.2.10
   5,6-epoxytetraene + H2O ⇌ lipoxin B4  (cytosol)
   Genes: EPHX2 or EPHX1
   Evidence: PMID 11323741, 9870464
   KEGG R07032; MetaNetX MNXR103779, MNXR110744

53. MAR01025, EC 3.3.2.9, 3.3.2.10
   5,6-epoxytetraene + H2O ⇌ lipoxin A4  (cytosol)
   Genes: EPHX2 or EPHX1
   Evidence: PMID 9870464, 11323741
   KEGG R07031; MetaNetX MNXR103780, MNXR110743

54. MAR01037, EC 1.13.11.31
   12(S)-HPETE + 2 GSH → 12(S)-HETE + GSSG + H2O  (cytosol)
   Genes: ALOX12

55. MAR01040
   12(S)-HETE + NADP+ → 12-oxoETE + H+ + NADPH  (cytosol)

56. MAR01071, EC 1.14.13.30
   12(S)-HETE + H+ + NADPH + O2 → 12,20-diHETE + H2O + NADP+  (cytosol)
   Genes: CYP4F22 or CYP4F2 [LOC507016] or CYP4F3 [LOC100295883]
   Evidence: PMID 3040745
   MetaNetX MNXR103946

57. MAR01073, EC 1.13.11.31
   12(S)-HETE + 2 H+ + O2 → 11,12-dihydroxy-(5E,7E,9E,14Z)-eicosatetraenoate + H2O  (cytosol)
   Genes: ALOX12

58. MAR01074, EC 1.3.1.-
   12(S)-HETE + H+ + NADH ⇌ 12-hetre + NAD+  (cytosol)
   Genes: PTGR1 or HSD17B12 or TECRL

59. MAR01075, EC 1.13.11.34
   12(S)-HETE + 2 H+ + O2 → H2O + leukotriene B4  (cytosol)
   Genes: ALOX5
   Evidence: PMID 9837935, 2377602, 10224163
   MetaNetX MNXR103939

60. MAR01050, EC 2.5.1.18
   GSH + hepoxilin A3 ⇌ hepoxilin A3-c  (cytosol)
   Genes: MGST1 or GSTO2 or GSTP1 [LOC281806] or GSTZ1 or GSTT2 or GSTM1 [LOC327709] or GSTM3 or MGST3 or PTGES or GSTO1 or HPGDS or GSTA4 or GSTK1 or GSTA2
   Evidence: PMID 9755286
   MetaNetX MNXR103945

61. MAR01063, EC 1.13.11.31
   8(S)-HPETE + 2 GSH → 8(S)-HETE + GSSG + H2O  (cytosol)
   Genes: ALOX12

62. Glutathione: 5-HPETE oxidoreductase, EC 1.11.1.9
   5(S)-HPETE + 2 GSH → 5(S)-HETE + GSSG + H2O  (mitochondria)
   Genes: GPX7 or PRDX6 or GPX4 or GPX2 or GPX6 or GPX3 or GPX5 or GPX1
   KEGG R07034; MetaNetX MNXR110745

63. MAR00964, EC 1.13.11.31
   5(S)-HETE + 2 H+ + O2 → H2O + leukotriene B4  (mitochondria)
   Genes: ALOX12
   Evidence: PMID 1326548, 7929234
   MetaNetX MNXR103948

64. Carbonyl Reductase (NADPH), EC 1.1.1.184
   leukotriene B4 + NADP+ ⇌ H+ + NADPH + 5-oxo-12-HETE  (mitochondria)
   Genes: DHRS4
   Evidence: PMID 1326548, 7929234
   MetaNetX MNXR103916

65. Carbonyl Reductase (NADPH), EC 1.1.1.184
   5(S)-HETE + NADP+ ⇌ H+ + NADPH + 5-oxo-ETE  (mitochondria)
   Genes: DHRS4
   Evidence: PMID 1326548, 7929234
   MetaNetX MNXR103919

66. Arachidonate 12-Lipoxygenase, EC 1.13.11.31
   O2 + 2 5-oxo-ETE → 2 5-oxo-12-HETE  (mitochondria)
   Evidence: PMID 1326548, 7929234
   MetaNetX MNXR103949

67. MAR00967, EC 1.13.11.31
   5(S)-HETE + 2 H+ + O2 → H2O + leukotriene B4  (endoplasmic reticulum)
   Genes: ALOX12
   Evidence: PMID 1326548, 7929234
   MetaNetX MNXR103948

68. Leukotriene-B4 20-Monooxygenase, EC 1.14.13.30
   H+ + leukotriene B4 + NADPH + O2 → H2O + NADP+ + 5,12,20-TriHETE  (endoplasmic reticulum)
   Genes: CYP4F22 or CYP4F2 [LOC507016] or CYP4F3 [LOC100295883]
   Evidence: PMID 10224163, 2377602, 9837935
   MetaNetX MNXR103940

69. MAR00981, EC 1.14.13.30
   5,12-DiHETE + H+ + NADPH + O2 → 5,12,20-TriHETE + H2O + NADP+  (cytosol)
   Genes: CYP4F22 or CYP4F2 [LOC507016] or CYP4F3 [LOC100295883]
   Evidence: PMID 9837935, 2377602, 10224163
   MetaNetX MNXR103940

70. arachidonate:oxygen 15-oxidoreductase, EC 1.13.11.33
   arachidonate + O2 → 15(S)-HPETE  (cytosol)
   Genes: ALOX15 or ALOX15B
   KEGG R01593; MetaNetX MNXR107075

71. arachidonate:oxygen 15-oxidoreductase, EC 1.13.11.33
   arachidonate + O2 → 15(S)-HPETE  (nucleus)
   Genes: ALOX15 or ALOX15B
   KEGG R01593

72. MAR01011, EC 1.13.11.31
   14,15-DiHETE ⇌ 15(S)-HPETE  (nucleus)
   Genes: ALOX12 or CYP2C23 or CYP2C18 [CYP2C90] or CYP2C87 or CYP2C89 or LOC521656
   Evidence: PMID 10224163
   KEGG R07043; MetaNetX MNXR103778

73. MAR01016, EC 1.13.11.34
   15(S)-HPETE + O2 → 5,6-epoxytetraene + H2O2  (nucleus)
   Genes: ALOX5
   Evidence: PMID 9870464, 11323741
   MetaNetX MNXR103777

74. MAR01021, EC 3.3.2.9, 3.3.2.10
   5,6-epoxytetraene + H2O ⇌ lipoxin B4  (nucleus)
   Genes: EPHX2 or EPHX1
   Evidence: PMID 11323741, 9870464
   KEGG R07032; MetaNetX MNXR103779, MNXR110744

75. MAR01026, EC 3.3.2.9, 3.3.2.10
   5,6-epoxytetraene + H2O ⇌ lipoxin A4  (nucleus)
   Genes: EPHX2 or EPHX1
   Evidence: PMID 9870464, 11323741
   KEGG R07031; MetaNetX MNXR110743

76. arachidonate:oxygen 15-oxidoreductase, EC 1.13.11.33
   arachidonate + O2 → 15(S)-HPETE  (endoplasmic reticulum)
   Genes: ALOX15 or ALOX15B
   KEGG R01593

77. MAR01017, EC 1.13.11.34
   15(S)-HPETE + O2 → 5,6-epoxytetraene + H2O2  (endoplasmic reticulum)
   Genes: ALOX5
   Evidence: PMID 9870464, 11323741
   MetaNetX MNXR103777

78. MAR01022, EC 3.3.2.9, 3.3.2.10
   5,6-epoxytetraene + H2O ⇌ lipoxin B4  (endoplasmic reticulum)
   Genes: EPHX2 or EPHX1
   Evidence: PMID 11323741, 9870464
   KEGG R07032; MetaNetX MNXR103779, MNXR110744

79. MAR01027, EC 3.3.2.9, 3.3.2.10
   5,6-epoxytetraene + H2O ⇌ lipoxin A4  (endoplasmic reticulum)
   Genes: EPHX2 or EPHX1
   Evidence: PMID 9870464, 11323741
   KEGG R07031; MetaNetX MNXR103780, MNXR110743

80. (15S)-15-Hydroxy-5,8,11-cis-13-trans-icosatetraenoate:NADP+ 15-oxidoreductase, EC 1.1.1.232
   15(S)-HETE + NADP+ → 15-oxoETE + H+ + NADPH  (cytosol)
   KEGG R04518; MetaNetX MNXR108942

81. (15S)-15-Hydroxy-5,8,11-cis-13-trans-icosatetraenoate:NAD+ 15-oxidoreductase, EC 1.1.1.232
   15(S)-HETE + NAD+ → 15-oxoETE + H+ + NADH  (cytosol)
   KEGG R04517; MetaNetX MNXR108941

82. MAR00994, EC 1.14.14.1
   11,14,15-THETA ⇌ 11h-14,15-EETA + H2O  (cytosol)
   Genes: CYP2D6 [CYP2D14] or CYP2C18 [CYP2C90] or CYP2E1 or CYP2J2 [LOC511936] or CYP19A1 or CYP1B1 or CYP1A1 or CYP1A2 or CYP4B1 or CYP2U1 or CYP3A4 [CYP3A74] or CYP2S1 or CYP4X1 [LOC100847677] or CYP2B6 or CYP2F1 or CYP2A13 or LOC521656
   KEGG R07045; MetaNetX MNXR110755

83. MAR00995, EC 1.14.99.1
   arachidonate + H+ + NADPH + O2 → 15(R)-HETE + H2O + NADP+  (cytosol)
   Genes: PTGS2 or PTGS1

84. MAR00998, EC 1.13.11.34
   15(R)-HETE + O2 → (5S,6S)-epoxy-(15R)-hydroxy-ETE + H2O  (cytosol)
   Genes: ALOX5
   Evidence: PMID 11323741, 11323741, 9870464
   MetaNetX MNXR103597

85. MAR01002, EC 3.3.2.9, 3.3.2.10
   (5S,6S)-epoxy-(15R)-hydroxy-ETE + H2O ⇌ 15-epi-lipoxin A4  (cytosol)
   Genes: EPHX2 or EPHX1
   Evidence: PMID 11323741, 9870464, 11323741
   MetaNetX MNXR103586

86. MAR01006, EC 3.3.2.9, 3.3.2.10
   (5S,6S)-epoxy-(15R)-hydroxy-ETE + H2O ⇌ 15-epi-lipoxin B4  (cytosol)
   Genes: EPHX2 or EPHX1
   Evidence: PMID 11323741, 11323741, 9870464
   MetaNetX MNXR103588

87. MAR00997, EC 1.14.99.1
   arachidonate + H+ + NADPH + O2 → 15(R)-HETE + H2O + NADP+  (endoplasmic reticulum)
   Genes: PTGS2 or PTGS1

88. MAR01000, EC 1.13.11.34
   15(R)-HETE + O2 → (5S,6S)-epoxy-(15R)-hydroxy-ETE + H2O  (endoplasmic reticulum)
   Genes: ALOX5
   Evidence: PMID 11323741, 11323741, 9870464
   MetaNetX MNXR103597

89. MAR01004, EC 3.3.2.9, 3.3.2.10
   (5S,6S)-epoxy-(15R)-hydroxy-ETE + H2O ⇌ 15-epi-lipoxin A4  (endoplasmic reticulum)
   Genes: EPHX2 or EPHX1
   Evidence: PMID 11323741, 9870464, 11323741
   MetaNetX MNXR103586

90. MAR01008, EC 3.3.2.9, 3.3.2.10
   (5S,6S)-epoxy-(15R)-hydroxy-ETE + H2O ⇌ 15-epi-lipoxin B4  (endoplasmic reticulum)
   Genes: EPHX2 or EPHX1
   Evidence: PMID 11323741, 11323741, 9870464
   MetaNetX MNXR103588

91. MAR01013, EC 1.13.11.34
   14,15-DiHETE + 2 H+ + O2 → H2O + lipoxin B4  (cytosol)
   Genes: ALOX5
   Evidence: PMID 9870464, 11323741
   MetaNetX MNXR103782

92. MAR01014, EC 1.13.11.34
   14,15-DiHETE + 2 H+ + O2 → H2O + lipoxin B4  (nucleus)
   Genes: ALOX5
   Evidence: PMID 9870464, 11323741
   MetaNetX MNXR103782

93. arachidonate:oxygen 12-oxidoreductase, EC 1.13.11.31
   arachidonate + O2 → 12(S)-HPETE  (cytosol)
   Genes: ALOX12 or ALOX12P2 [ALOX12E]
   KEGG R01596; MetaNetX MNXR107078

94. 12-HPETE hydroxymutase, EC 5.4.4.-
   12(S)-HPETE ⇌ hepoxilin B3  (cytosol)
   KEGG R07040; MetaNetX MNXR110750

95. Hepoxilin B3 hydrolase
   H2O + hepoxilin B3 ⇌ trioxilin B3  (cytosol)
   KEGG R07037; MetaNetX MNXR110747

96. 12-HPETE hydroxymutase, EC 1.11.1.9
   12(S)-HPETE ⇌ hepoxilin A3  (cytosol)
   Genes: GPX7 or PRDX6 or GPX4 or GPX2 or GPX6 or GPX3 or GPX5 or GPX1
   Evidence: PMID 9837935, 3942774, 2377602, 10224163
   KEGG R07039; MetaNetX MNXR103944, MNXR110749

97. MAR01055, EC 3.3.2.9, 3.3.2.10
   H2O + hepoxilin A3 ⇌ trioxilin A3  (cytosol)
   Genes: EPHX2 or EPHX1
   Evidence: PMID 3942774
   MetaNetX MNXR103943

98. MAR01059, EC 1.14.13.30
   H+ + hepoxilin A3 + NADPH + O2 → 20-OH-hepoxilin A3 + H2O + NADP+  (cytosol)
   Genes: CYP4F22 or CYP4F2 [LOC507016] or CYP4F3 [LOC100295883]
   Evidence: PMID 9837935, 2377602, 10224163
   MetaNetX MNXR103942

99. arachidonate:oxygen 12-oxidoreductase, EC 1.13.11.31
   arachidonate + O2 → 12(S)-HPETE  (extracellular)
   Genes: ALOX12 or ALOX12P2 [ALOX12E]
   KEGG R01596; MetaNetX MNXR107078

100. 12-HPETE hydroxymutase, EC 1.11.1.9
   12(S)-HPETE ⇌ hepoxilin A3  (extracellular)
   Genes: GPX7 or PRDX6 or GPX4 or GPX2 or GPX6 or GPX3 or GPX5 or GPX1
   Evidence: PMID 9837935, 3942774, 2377602, 10224163
   KEGG R07039; MetaNetX MNXR103944

101. arachidonate:oxygen 12-oxidoreductase, EC 1.13.11.31
   arachidonate + O2 → 12(S)-HPETE  (endoplasmic reticulum)
   Genes: ALOX12 or ALOX12P2 [ALOX12E]
   KEGG R01596; MetaNetX MNXR107078

102. MAR01039, EC 1.13.11.31
   12(S)-HPETE + 2 GSH → 12(S)-HETE + GSSG + H2O  (endoplasmic reticulum)
   Genes: ALOX12

103. MAR01072, EC 1.14.13.30
   12(S)-HETE + H+ + NADPH + O2 → 12,20-diHETE + H2O + NADP+  (endoplasmic reticulum)
   Genes: CYP4F22 or CYP4F2 [LOC507016] or CYP4F3 [LOC100295883]
   Evidence: PMID 3040745
   MetaNetX MNXR103946

104. MAR01077, EC 1.13.11.34
   12(S)-HETE + 2 H+ + O2 → H2O + leukotriene B4  (endoplasmic reticulum)
   Genes: ALOX5
   Evidence: PMID 9837935, 2377602, 10224163
   MetaNetX MNXR103939

105. 12-HPETE hydroxymutase, EC 1.11.1.9
   12(S)-HPETE ⇌ hepoxilin A3  (endoplasmic reticulum)
   Genes: GPX7 or PRDX6 or GPX4 or GPX2 or GPX6 or GPX3 or GPX5 or GPX1
   Evidence: PMID 9837935, 3942774, 2377602, 10224163
   KEGG R07039; MetaNetX MNXR103944

106. MAR01053, EC 2.5.1.18
   GSH + hepoxilin A3 ⇌ hepoxilin A3-c  (endoplasmic reticulum)
   Genes: MGST1 or GSTO2 or GSTP1 [LOC281806] or GSTZ1 or GSTT2 or GSTM1 [LOC327709] or GSTM3 or MGST3 or PTGES or GSTO1 or HPGDS or GSTA4 or GSTK1 or GSTA2
   Evidence: PMID 9755286
   MetaNetX MNXR103945

107. MAR01057, EC 3.3.2.9, 3.3.2.10
   H2O + hepoxilin A3 ⇌ trioxilin A3  (endoplasmic reticulum)
   Genes: EPHX2 or EPHX1
   Evidence: PMID 3942774
   MetaNetX MNXR103943

108. MAR01061, EC 1.14.13.30
   H+ + hepoxilin A3 + NADPH + O2 → 20-OH-hepoxilin A3 + H2O + NADP+  (endoplasmic reticulum)
   Genes: CYP4F22 or CYP4F2 [LOC507016] or CYP4F3 [LOC100295883]
   Evidence: PMID 9837935, 2377602, 10224163
   MetaNetX MNXR103942

109. Arachidonate:oxygen 8-oxidoreductase, EC 1.13.11.31
   arachidonate + O2 → 8(S)-HPETE  (cytosol)
   Genes: ALOX12
   KEGG R07053; MetaNetX MNXR110763

110. Arachidonate: oxygen 11-oxidoreductase, EC 1.13.11.31
   arachidonate + O2 → (11R)-HPETE  (cytosol)
   Genes: ALOX12
   KEGG R07047; MetaNetX MNXR110757

111. MAR01079, EC 3.5.1.99
   arachidonate + glycerol + 5 H+ → 2 H2O + noladin-ether  (cytosol)
   Genes: FAAH

112. MAR03015, EC 3.1.2.2, 3.1.2.22
   arachidonyl-CoA + H2O → arachidonate + CoA + H+  (peroxisome)
   Genes: ACOT7 or ACOT2 or PPT1 or BAAT [LOC786798] or ACOT4 or PPT2 or EGFL8
   Evidence: PMID 10092594, 6151837
   KEGG R08183; MetaNetX MNXR105320, MNXR99131

113. arachidonate:oxygen 15-oxidoreductase, EC 1.13.11.33
   arachidonate + O2 → 15(S)-HPETE  (peroxisome)
   Genes: ALOX15 or ALOX15B
   KEGG R01593

114. MAR01018, EC 1.13.11.34
   15(S)-HPETE + O2 → 5,6-epoxytetraene + H2O2  (peroxisome)
   Genes: ALOX5
   Evidence: PMID 9870464, 11323741
   MetaNetX MNXR103777

115. MAR01023, EC 3.3.2.9, 3.3.2.10
   5,6-epoxytetraene + H2O ⇌ lipoxin B4  (peroxisome)
   Genes: EPHX2 or EPHX1
   Evidence: PMID 11323741, 9870464
   KEGG R07032; MetaNetX MNXR103779, MNXR110744

116. MAR01028, EC 3.3.2.9, 3.3.2.10
   5,6-epoxytetraene + H2O ⇌ lipoxin A4  (peroxisome)
   Genes: EPHX2 or EPHX1
   Evidence: PMID 9870464, 11323741
   KEGG R07031; MetaNetX MNXR103780, MNXR110743

117. MAR00996, EC 1.14.99.1
   arachidonate + H+ + NADPH + O2 → 15(R)-HETE + H2O + NADP+  (peroxisome)
   Genes: PTGS2 or PTGS1

118. MAR00999, EC 1.13.11.34
   15(R)-HETE + O2 → (5S,6S)-epoxy-(15R)-hydroxy-ETE + H2O  (peroxisome)
   Genes: ALOX5
   Evidence: PMID 11323741, 11323741, 9870464
   MetaNetX MNXR103597

119. MAR01003, EC 3.3.2.9, 3.3.2.10
   (5S,6S)-epoxy-(15R)-hydroxy-ETE + H2O ⇌ 15-epi-lipoxin A4  (peroxisome)
   Genes: EPHX2 or EPHX1
   Evidence: PMID 11323741, 9870464, 11323741
   MetaNetX MNXR103586

120. MAR01007, EC 3.3.2.9, 3.3.2.10
   (5S,6S)-epoxy-(15R)-hydroxy-ETE + H2O ⇌ 15-epi-lipoxin B4  (peroxisome)
   Genes: EPHX2 or EPHX1
   Evidence: PMID 11323741, 11323741, 9870464
   MetaNetX MNXR103588

121. arachidonate:oxygen 12-oxidoreductase, EC 1.13.11.31
   arachidonate + O2 → 12(S)-HPETE  (peroxisome)
   Genes: ALOX12 or ALOX12P2 [ALOX12E]
   KEGG R01596; MetaNetX MNXR107078

122. 12-HPETE hydroxymutase, EC 1.11.1.9
   12(S)-HPETE ⇌ hepoxilin A3  (peroxisome)
   Genes: GPX7 or PRDX6 or GPX4 or GPX2 or GPX6 or GPX3 or GPX5 or GPX1
   Evidence: PMID 9837935, 3942774, 2377602, 10224163
   KEGG R07039; MetaNetX MNXR103944

123. MAR01054, EC 2.5.1.18
   GSH + hepoxilin A3 ⇌ hepoxilin A3-c  (peroxisome)
   Genes: MGST1 or GSTO2 or GSTP1 [LOC281806] or GSTZ1 or GSTT2 or GSTM1 [LOC327709] or GSTM3 or MGST3 or PTGES or GSTO1 or HPGDS or GSTA4 or GSTK1 or GSTA2
   Evidence: PMID 9755286
   MetaNetX MNXR103945

124. MAR01058, EC 3.3.2.9, 3.3.2.10
   H2O + hepoxilin A3 ⇌ trioxilin A3  (peroxisome)
   Genes: EPHX2 or EPHX1
   Evidence: PMID 3942774
   MetaNetX MNXR103943

125. Arachidonate 5-Lipoxygenase, EC 1.13.11.34
   O2 + 15(R)-HETE → H2O + (5S,6S)-epoxy-(15R)-hydroxy-ETE  (nucleus)
   Genes: ALOX5
   Evidence: PMID 11323741, 9870464
   MetaNetX MNXR103597

126. Unspecific Monooxygenase, EC 1.14.14.1
   arachidonate + FADH2 + O2 → FAD + H2O + 11,12-EET  (endoplasmic reticulum)
   Genes: CYP2D6 [CYP2D14] or CYP2C18 [CYP2C90] or CYP2E1 or CYP2J2 [LOC511936] or CYP19A1 or CYP1B1 or CYP1A1 or CYP1A2 or CYP4B1 or CYP3A4 [CYP3A74] or CYP2S1 or CYP4X1 [LOC100847677] or CYP2B6 or CYP2F1 or CYP2A13
   Evidence: PMID 8651708
   MetaNetX MNXR103863

127. Leukotriene-B4 20-Monooxygenase, EC 1.14.13.30
   5(S)-HETE + H+ + NADPH + O2 → H2O + NADP+ + 20-hydroxy-5S-HETE  (endoplasmic reticulum)
   Genes: CYP4F22 or CYP4F2 [LOC507016] or CYP4F3 [LOC100295883]
   Evidence: PMID 1326548, 7929234
   MetaNetX MNXR103917

128. Arachidonate 5-Lipoxygenase, EC 1.13.11.34
   O2 + 2 5(S)-HETE → 2 5,15-DiHETE  (nucleus)
   Genes: ALOX5
   Evidence: PMID 1326548, 7929234
   MetaNetX MNXR103918

129. Carbonyl Reductase (NADPH), EC 1.1.1.184
   NADP+ + 5(S)-HETE ⇌ H+ + NADPH + 5-oxo-ETE  (peroxisome)
   Genes: DHRS4
   Evidence: PMID 1326548, 7929234
   MetaNetX MNXR103919

130. Arachidonate 12-Lipoxygenase, EC 1.13.11.31
   O2 + 2 5-oxo-ETE → 2 5-oxo-12-HETE  (peroxisome)
   Evidence: PMID 1326548, 7929234
   MetaNetX MNXR103949

131. Carbonyl Reductase (NADPH), EC 1.1.1.184
   leukotriene B4 + NADP+ ⇌ H+ + NADPH + 5-oxo-12-HETE  (peroxisome)
   Genes: DHRS4
   Evidence: PMID 1326548, 7929234
   MetaNetX MNXR103916

132. Arachidonate 5-Lipoxygenase, EC 1.13.11.34
   O2 + 2 12(S)-HETE → 2 leukotriene B4  (nucleus)
   Genes: ALOX5
   Evidence: PMID 10224163, 2377602, 9837935
   MetaNetX MNXR103939

133. Glutathione Peroxidase, EC 1.11.1.9
   12(S)-HPETE ⇌ hepoxilin A3  (mitochondria)
   Genes: GPX4 or GPX1
   Evidence: PMID 10224163, 2377602, 3942774, 9837935
   MetaNetX MNXR103944

134. Glutathione Transferase, EC 2.5.1.18
   GSH + hepoxilin A3 ⇌ hepoxilin A3-c  (mitochondria)
   Genes: MGST1 or GSTZ1 or GSTK1
   Evidence: PMID 9755286
   MetaNetX MNXR103945

135. Glutathione Peroxidase, EC 1.11.1.9
   12(S)-HPETE ⇌ hepoxilin A3  (nucleus)
   Genes: GPX4
   Evidence: PMID 10224163, 2377602, 3942774, 9837935
   MetaNetX MNXR103944

136. Arachidonate 12-Lipoxygenase, EC 1.13.11.31
   O2 + 2 5(S)-HETE → 2 leukotriene B4  (nucleus)
   Evidence: PMID 1326548, 7929234
   MetaNetX MNXR103948

137. Arachidonate 12-Lipoxygenase, EC 1.13.11.31
   O2 + 2 5(S)-HETE → 2 leukotriene B4  (peroxisome)
   Evidence: PMID 1326548, 7929234
   MetaNetX MNXR103948